One subsystem of SRR9274951.asm1 (Gibbons-Lab/2021_microbiome_course_data), a genome-scale metabolic model of an organism or community that the file does not name: 46 reactions and 24 genes.
The model file names no subsystems; reactions are grouped by the subsystem or pathway that their identifiers have in BiGG, VMH, KEGG or MetaCyc, so a group may be only a fragment of its pathway.

1. D-alanine-D-alanine ligase (reversible), EC 6.3.2.4
   2 D-Alanine + ATP <=> ADP + D-Alanyl-D-alanine + H+ + Phosphate  (cytosol)
   Genes: k141_16_188
   Rhea 11224, 11225; KEGG R01150; MetaNetX MNXR95678

2. UDP-N-acetylmuramoyl-L-alanyl-D-glutamyl-meso-2,6-diaminopimeloyl-D-alanyl-D-alanine synthetase, EC 6.3.2.10
   D-Alanyl-D-alanine + ATP + UDP-N-acetylmuramoyl-L-alanyl-D-gamma-glutamyl-meso-2,6-diaminopimelate => ADP + H+ + Phosphate + UDP-N-acetylmuramoyl-L-alanyl-D-glutamyl-meso-2,6-diaminopimeloyl-D-alanyl-D-alanine  (cytosol)
   Genes: k141_17_174
   MetaNetX MNXR105094

3. Phospho-N-acetylmuramoyl-pentapeptide-transferase (meso-2,6-diaminopimelate), EC 2.7.8.13
   Undecaprenyl phosphate + UDP-N-acetylmuramoyl-L-alanyl-D-glutamyl-meso-2,6-diaminopimeloyl-D-alanyl-D-alanine => Undecaprenyl-diphospho-N-acetylmuramoyl-L-alanyl-D-glutamyl-meso-2,6-diaminopimeloyl-D-alanyl-D-alanine + UMP  (cytosol)
   Genes: k141_17_173
   MetaNetX MNXR102373

4. UDP-N-acetylglucosamine-N-acetylmuramyl-(pentapeptide)pyrophosphoryl-undecaprenol N-acetylglucosamine transferase, EC 2.4.1.227
   UDP-N-acetyl-D-glucosamine + Undecaprenyl-diphospho-N-acetylmuramoyl-L-alanyl-D-glutamyl-meso-2,6-diaminopimeloyl-D-alanyl-D-alanine => H+ + Undecaprenyl-diphospho-N-acetylmuramoyl-(N-acetylglucosamine)-L-ala-D-glu-meso-2,6-diaminopimeloyl-D-ala-D-ala + UDP  (cytosol)
   Genes: k141_17_170
   Rhea 31227, 31228; KEGG R05032, R06174; MetaNetX MNXR139325

5. Fatty-acid-CoA thioesterase (decanoate), EC 3.1.2.2
   Decanoyl-CoA (n-C10:0CoA) + H2O => Coenzyme A + Decanoate (n-C10:0) + H+  (cytosol)
   Genes: k141_24_259
   MetaNetX MNXR99127

6. Fatty-acid-CoA thioesterase (octanoate)
   H2O + Octanoyl-CoA (n-C8:0CoA) => Coenzyme A + H+ + Octanoate (n-C8:0)  (cytosol)
   Genes: k141_24_259
   Rhea 30143, 30144; MetaNetX MNXR99140

7. Acyl-[acyl-carrier-protein] synthetase  (n-C8:0), EC 6.2.1.
   Acyl carrier protein + ATP + Octanoate (n-C8:0) => AMP + Octanoyl-ACP (n-C8:0ACP) + Diphosphate  (cytosol)
   Genes: k141_30_143
   MetaNetX MNXR95148

8. Fatty-acyl-ACP hydrolase, EC 3.1.2.21
   H2O + Octanoyl-ACP (n-C8:0ACP) => Acyl carrier protein + H+ + Octanoate (n-C8:0)  (cytosol)
   MetaNetX MNXR99125

9. Acyl-[acyl-carrier-protein] synthetase  (n-C14:1), EC 6.2.1.20
   Acyl carrier protein + ATP + Tetradecenoate (n-C14:1) => AMP + Diphosphate + Cis-tetradec-7-enoyl-[acyl-carrier protein] (n-C14:1)  (cytosol)
   Genes: k141_30_143
   MetaNetX MNXR95141

10. Fatty-acyl-ACP hydrolase, EC 3.1.2.14
   H2O + Cis-tetradec-7-enoyl-[acyl-carrier protein] (n-C14:1) => Acyl carrier protein + H+ + Tetradecenoate (n-C14:1)  (cytosol)
   Genes: k141_2_24 and k141_9_131
   MetaNetX MNXR99093

11. Acyl-[acyl-carrier-protein] synthetase  (n-C16:1)
   Acyl carrier protein + ATP + Hexadecenoate (n-C16:1) => AMP + Cis-hexadec-9-enoyl-[acyl-carrier protein] (n-C16:1) + Diphosphate  (cytosol)
   Genes: k141_30_143
   MetaNetX MNXR95143

12. Fatty-acyl-ACP hydrolase, EC 3.1.2.14
   H2O + Cis-hexadec-9-enoyl-[acyl-carrier protein] (n-C16:1) => Acyl carrier protein + H+ + Hexadecenoate (n-C16:1)  (cytosol)
   Genes: k141_2_24 and k141_9_131
   MetaNetX MNXR99103

13. Acyl-[acyl-carrier-protein] synthetase  (n-C12:0), EC 6.2.1.
   Acyl carrier protein + ATP + Dodecanoate (n-C12:0) => AMP + Dodecanoyl-ACP (n-C12:0ACP) + Diphosphate  (cytosol)
   Genes: k141_30_143
   MetaNetX MNXR95146

14. Fatty-acyl-ACP hydrolase, EC 3.1.2.21
   Dodecanoyl-ACP (n-C12:0ACP) + H2O => Acyl carrier protein + Dodecanoate (n-C12:0) + H+  (cytosol)
   Genes: k141_2_24 and k141_9_131
   MetaNetX MNXR99087

15. Fatty-acid-CoA ligase (dodecanoate transport via vectoral Co-A coupling)
   ATP [cytosol] + Coenzyme A [cytosol] + Dodecanoate (n-C12:0) [periplasm] + H+ [periplasm] => AMP [cytosol] + Dodecanoyl-CoA (n-C12:0CoA) [cytosol] + H+ [cytosol] + Diphosphate [cytosol]
   Genes: k141_26_124 or k141_26_72
   MetaNetX MNXR99144

16. Fatty-acid-CoA thioesterase (dodecanoate), EC 3.1.2.2
   Dodecanoyl-CoA (n-C12:0CoA) + H2O => Coenzyme A + Dodecanoate (n-C12:0) + H+  (cytosol)
   Genes: k141_24_259
   MetaNetX MNXR99128

17. Fatty-acid-CoA ligase (tetradecanoate transport via vectoral Co-A coupling)
   ATP [cytosol] + Coenzyme A [cytosol] + H+ [periplasm] + Tetradecanoate (n-C14:0) [periplasm] => AMP [cytosol] + H+ [cytosol] + Diphosphate [cytosol] + Tetradecanoyl-CoA (n-C14:0CoA) [cytosol]
   Genes: k141_26_124 or k141_26_72
   MetaNetX MNXR99147

18. Fatty-acid-CoA thioesterase (tetradecanoate), EC 3.1.2.2
   H2O + Tetradecanoyl-CoA (n-C14:0CoA) => Coenzyme A + H+ + Tetradecanoate (n-C14:0)  (cytosol)
   Genes: k141_24_259
   MetaNetX MNXR99129

19. Fatty-acid-CoA ligase (tetradecenoate transport via vectoral Co-A coupling)
   ATP [cytosol] + Coenzyme A [cytosol] + H+ [periplasm] + Tetradecenoate (n-C14:1) [periplasm] => AMP [cytosol] + H+ [cytosol] + Diphosphate [cytosol] + Tetradecenoyl-CoA (n-C14:1CoA) [cytosol]
   Genes: k141_26_124 or k141_26_72
   MetaNetX MNXR99149

20. Fatty-acid-CoA thioesterase (tetradecenoate)
   H2O + Tetradecenoyl-CoA (n-C14:1CoA) => Coenzyme A + H+ + Tetradecenoate (n-C14:1)  (cytosol)
   Genes: k141_24_259
   MetaNetX MNXR99130

21. Fatty-acid-CoA ligase (hexadecanoate transport via vectoral Co-A coupling)
   ATP [cytosol] + Coenzyme A [cytosol] + H+ [periplasm] + Hexadecanoate (n-C16:0) [periplasm] => AMP [cytosol] + H+ [cytosol] + Palmitoyl-CoA (n-C16:0CoA) [cytosol] + Diphosphate [cytosol]
   Genes: k141_26_124 or k141_26_72
   Rhea 51716, 51717; MetaNetX MNXR99155

22. Fatty-acid-CoA thioesterase (hexadecanoate), EC 3.1.2.2, 3.1.2.22
   H2O + Palmitoyl-CoA (n-C16:0CoA) => Coenzyme A + H+ + Hexadecanoate (n-C16:0)  (cytosol)
   Genes: k141_24_259
   Rhea 16645, 16646; KEGG R01274; MetaNetX MNXR99131

23. Fatty-acid-CoA ligase (hexadecenoate transport via vectoral Co-A coupling)
   ATP [cytosol] + Coenzyme A [cytosol] + H+ [periplasm] + Hexadecenoate (n-C16:1) [periplasm] => AMP [cytosol] + H+ [cytosol] + Hexadecenoyl-CoA (n-C16:1CoA) [cytosol] + Diphosphate [cytosol]
   Genes: k141_26_124 or k141_26_72
   MetaNetX MNXR99158

24. Fatty-acid-CoA thioesterase (hexadecenoate)
   H2O + Hexadecenoyl-CoA (n-C16:1CoA) => Coenzyme A + H+ + Hexadecenoate (n-C16:1)  (cytosol)
   Genes: k141_24_259
   MetaNetX MNXR99132

25. Fatty-acid-CoA ligase (octadecanoate transport via vectoral Co-A coupling)
   ATP [cytosol] + Coenzyme A [cytosol] + H+ [periplasm] + Octadecanoate (n-C18:0) [periplasm] => AMP [cytosol] + H+ [cytosol] + Diphosphate [cytosol] + Stearoyl-CoA (n-C18:0CoA) [cytosol]
   Genes: k141_26_124 or k141_26_72
   Rhea 51720, 51721; MetaNetX MNXR99167

26. Fatty-acid-CoA thioesterase (octadecanoate), EC 3.1.2.2
   H2O + Stearoyl-CoA (n-C18:0CoA) => Coenzyme A + H+ + Octadecanoate (n-C18:0)  (cytosol)
   Genes: k141_24_259
   Rhea 30139, 30140; KEGG R08174; MetaNetX MNXR99133

27. Fatty-acid-CoA ligase (octadecenoate transport via vectoral Co-A coupling)
   ATP [cytosol] + Coenzyme A [cytosol] + H+ [periplasm] + Octadecenoate (n-C18:1) [periplasm] => AMP [cytosol] + H+ [cytosol] + Octadecenoyl-CoA (n-C18:1CoA) [cytosol] + Diphosphate [cytosol]
   Genes: k141_26_124 or k141_26_72
   MetaNetX MNXR99173

28. Fatty-acid-CoA thioesterase (octadecenoate)
   H2O + Octadecenoyl-CoA (n-C18:1CoA) => Coenzyme A + H+ + Octadecenoate (n-C18:1)  (cytosol)
   Genes: k141_24_259
   MetaNetX MNXR99134

29. Fatty-acid-CoA ligase (hexanoate transport via vectoral Co-A coupling)
   ATP [cytosol] + Coenzyme A [cytosol] + H+ [periplasm] + Hexanoate (n-C6:0) [periplasm] => AMP [cytosol] + H+ [cytosol] + Hexanoyl-CoA (n-C6:0CoA) [cytosol] + Diphosphate [cytosol]
   Genes: k141_26_124 or k141_26_72
   MetaNetX MNXR99204

30. Fatty-acid-CoA thioesterase (hexanoate)
   H2O + Hexanoyl-CoA (n-C6:0CoA) => Coenzyme A + H+ + Hexanoate (n-C6:0)  (cytosol)
   Genes: k141_24_259
   MetaNetX MNXR99139

31. Glucosamine-1-phosphate N-acetyltransferase, EC 2.3.1.157, 2.3.1.4
   Acetyl-CoA + D-Glucosamine 1-phosphate => N-Acetyl-D-glucosamine 1-phosphate + Coenzyme A + H+  (cytosol)
   Genes: k141_19_106
   MetaNetX MNXR99841

32. UDP-N-acetylglucosamine diphosphorylase, EC 2.7.7.23
   N-Acetyl-D-glucosamine 1-phosphate + H+ + UTP => Diphosphate + UDP-N-acetyl-D-glucosamine  (cytosol)
   Genes: k141_19_106
   MetaNetX MNXR105033

33. UDP-N-acetylglucosamine 1-carboxyvinyltransferase, EC 2.5.1.7
   Phosphoenolpyruvate + UDP-N-acetyl-D-glucosamine => Phosphate + UDP-N-acetyl-3-O-(1-carboxyvinyl)-D-glucosamine  (cytosol)
   Genes: k141_16_185
   Rhea 18681, 18682; KEGG R00660; MetaNetX MNXR105032

34. UDP-N-acetylenolpyruvoylglucosamine reductase, EC 1.3.1.98
   H+ + Nicotinamide adenine dinucleotide phosphate - reduced + UDP-N-acetyl-3-O-(1-carboxyvinyl)-D-glucosamine => Nicotinamide adenine dinucleotide phosphate + UDP-N-acetylmuramate  (cytosol)
   Genes: k141_9_91
   Rhea 12248, 12249; KEGG R03192; MetaNetX MNXR141027

35. UDP-N-acetylmuramoyl-L-alanine synthetase, EC 6.3.2.8
   L-Alanine + ATP + UDP-N-acetylmuramate => ADP + H+ + Phosphate + UDP-N-acetylmuramoyl-L-alanine  (cytosol)
   Genes: k141_16_124 or k141_17_169
   Rhea 23372, 23373; KEGG R03193; MetaNetX MNXR141024

36. UDP-N-acetylmuramoyl-L-alanyl-D-glutamate synthetase, EC 6.3.2.9
   ATP + D-Glutamate + UDP-N-acetylmuramoyl-L-alanine => ADP + H+ + Phosphate + UDP-N-acetylmuramoyl-L-alanyl-D-glutamate  (cytosol)
   Genes: k141_17_155 or k141_17_172
   Rhea 16429, 16430; KEGG R02783; MetaNetX MNXR105038

37. UDP-N-acetylmuramoyl-L-alanyl-D-glutamyl-meso-2,6-diaminopimelate synthetase, EC 6.3.2.13
   Meso-2,6-Diaminoheptanedioate + ATP + UDP-N-acetylmuramoyl-L-alanyl-D-glutamate => ADP + H+ + Phosphate + UDP-N-acetylmuramoyl-L-alanyl-D-gamma-glutamyl-meso-2,6-diaminopimelate  (cytosol)
   Genes: k141_17_155 or k141_17_172 or k141_17_174
   MetaNetX MNXR105013

38. UTP-glucose-1-phosphate uridylyltransferase (irreversible), EC 2.7.7.64, 2.7.7.9
   D-Glucose 1-phosphate + H+ + UTP => Diphosphate + UDPglucose  (cytosol)
   Genes: k141_19_38
   Rhea 19889, 19890; KEGG R00289; MetaNetX MNXR143121

39. Glutamine-fructose-6-phosphate transaminase, EC 2.6.1.16
   D-Fructose 6-phosphate + L-Glutamine => D-Glucosamine 6-phosphate + L-Glutamate  (cytosol)
   Genes: k141_24_193
   MetaNetX MNXR100107

40. Phosphoglucosamine mutase, EC 5.4.2.10
   D-Glucosamine 1-phosphate <=> D-Glucosamine 6-phosphate  (cytosol)
   Genes: k141_27_24
   Rhea 23424, 23425; KEGG R02060; MetaNetX MNXR102526

41. Glutamate racemase, EC 5.1.1.3
   D-Glutamate <=> L-Glutamate  (cytosol)
   Genes: k141_17_275
   Rhea 12813, 12814; KEGG R00260; MetaNetX MNXR100288

42. Mannose-1-phosphate guanylyltransferase (GDP), EC 2.7.7.22
   GDP + H+ + D-Mannose 1-phosphate => GDP-D-mannose + Phosphate  (cytosol)
   Genes: k141_26_64
   Rhea 12905, 12906; KEGG R00883; MetaNetX MNXR101376

43. GDP-mannose mannosyl hydrolase
   GDP-D-mannose + H2O => GDP + H+ + D-Mannose  (cytosol)
   Rhea 28102, 28103; MetaNetX MNXR100091

44. Myo-inositol 1-phosphatase, EC 3.1.3.25
   H2O + 1D-myo-Inositol 1-phosphate => Myo-Inositol + Phosphate  (cytosol)
   Genes: k141_24_120
   Rhea 27670, 27671; KEGG R01185; MetaNetX MNXR101570

45. Undecaprenyl-diphosphatase
   H2O + Undecaprenyl diphosphate => H+ + Phosphate + Undecaprenyl phosphate  (cytosol)
   Genes: k141_19_50
   Rhea 17069, 17070; MetaNetX MNXR105042

46. Undecaprenyl-diphosphatase (periplasm)
   H2O + Undecaprenyl diphosphate => H+ + Phosphate + Undecaprenyl phosphate  (extracellular space)
   Genes: k141_19_50
   Rhea 17069, 17070; MetaNetX MNXR105042

Genes: k141_30_143, k141_16_188, k141_2_24, k141_9_131, k141_24_259, k141_26_124, k141_26_72, k141_19_106, k141_19_38, k141_24_193, k141_17_275, k141_26_64, k141_24_120, k141_17_173, k141_27_24, k141_17_155, k141_17_172, k141_17_174, k141_16_185, k141_17_170, k141_16_124, k141_17_169, k141_9_91, k141_19_50

Subsystem: Cell Envelope Biosynthesis